One carbon pool by folate in Corynebacterium ulcerans FRC58
Subsystem of 1408268.58 (emmamglass/PATHGENN), a genome-scale metabolic model of Corynebacterium ulcerans FRC58. It holds 15 reactions and 13 genes.
The model file names no subsystems; reactions are grouped by the subsystem or pathway that their identifiers have in BiGG, VMH, KEGG or MetaCyc, so a group may be only a fragment of its pathway.
The model names genes by KEGG entries, such as cuq:Cul210931_0711. These are probably homologs, not this organism's own genes.

1. 5-Formyltetrahydrofolate Cyclo-Ligase (rxn32228_c), EC 6.3.3.2
   5-Formyltetrahydrofolate + ATP -> 5-10-Methenyltetrahydrofolate + ADP + Phosphate  (cytosol)
   Genes: cuq:Cul210931_0711 or thep:DYI95_002260

2. N2-Formyl-N1-(5-phospho-D-ribosyl)glycinamide formyltransferase (rxn35343_c), EC 2.1.2.2
   N-Formyl-GAR + 2 H+ + Tetrahydrofolate <-> GAR + H2O + 5-10-Methenyltetrahydrofolate  (cytosol)
   Genes: cue:CULC0102_2060 or cue:CULC0102_0799

3. Methenyltetrahydrofolate Cyclohydrolase (rxn35246_c), EC 3.5.4.9
   H+ + 10-Formyltetrahydrofolate <-> H2O + 5-10-Methenyltetrahydrofolate  (cytosol)
   Genes: cuc:CULC809_00493

4. Methylenetetrahydrofolate Dehydrogenase (Nadp+) (rxn32777_c), EC 1.5.1.5
   NADPH + 5-10-Methenyltetrahydrofolate <-> NADP + 5-10-Methylenetetrahydrofolate  (cytosol)
   Genes: cuc:CULC809_00493

5. 5-Methyltetrahydrofolate:Nad+ Oxidoreductase (rxn35346_c), EC 1.5.1.20
   NADH + H+ + 5-10-Methylenetetrahydrofolate <-> 5-Methyltetrahydrofolate + NAD  (cytosol)
   Genes: cuq:Cul210931_1481 or bbar:RHAL1_02630

6. 5,10-methylenetetrahydrofolate reductase (FADH)-(NADP) (rxn31870_c), EC 1.5.1.20
   NADPH + H+ + 5-10-Methylenetetrahydrofolate <-> NADP + 5-Methyltetrahydrofolate  (cytosol)
   Genes: cuq:Cul210931_1481 or bbar:RHAL1_02630

7. RXN-6321 (rxn24149_c), EC 2.1.2.10
   H+ + 5-Formyltetrahydrofolate -> H2O + 5-10-Methenyltetrahydrofolate  (cytosol)
   Genes: naj:B1756_10535 or cuq:Cul210931_1512

8. 10-Formyltetrahydrofolate:L-methionyl-tRNA N-formyltransferase (rxn30128_c), EC 2.1.2.9
   10-Formyltetrahydrofolate + L-Methionyl-tRNA <-> N-Formylmethionyl-tRNA + H+ + Tetrahydrofolate  (cytosol)
   Genes: thef:E1B22_08265 or cuc:CULC809_01221

9. 5,6,7,8-Tetrahydrofolate:Nadp+ Oxidoreductase (rxn12649_c), EC 1.5.1.3
   Folate + 2 NADPH + 2 H+ <-> 2 NADP + Tetrahydrofolate  (cytosol)
   Genes: cuq:Cul210931_0679

10. 5,6,7,8-tetrahydrofolate:NADP+ oxidoreductase (rxn30104_c), EC 1.5.1.3
   NADP + Tetrahydrofolate <-> NADPH + H+ + Dihydrofolate  (cytosol)
   Genes: cuq:Cul210931_0679

11. Dihydrofolate:NAD+ oxidoreductase (rxn01601_c), EC 1.5.1.3
   NAD + Dihydrofolate <-> NADH + H+ + Folate  (cytosol)
   Genes: cuq:Cul210931_0679

12. 5,6,7,8-Tetrahydrofolate:NAD+ oxidoreductase (rxn14120_c), EC 1.5.1.3
   2 NAD + Tetrahydrofolate <-> 2 NADH + 2 H+ + Folate  (cytosol)
   Genes: cuq:Cul210931_0679

13. Dihydrofolate:NADP+ oxidoreductase (rxn01602_c), EC 1.5.1.3
   NADP + Dihydrofolate <-> NADPH + H+ + Folate  (cytosol)
   Genes: cuq:Cul210931_0679

14. 5,6,7,8-Tetrahydrofolate:NAD+ oxidoreductase (rxn32434_c), EC 1.5.1.3
   NADH + H+ + Dihydrofolate <-> NAD + Tetrahydrofolate  (cytosol)
   Genes: cuq:Cul210931_0679

15. Formate--Tetrahydrofolate Ligase (rxn31923_c), EC 6.3.4.3
   ATP + Formate + Tetrahydrofolate <-> ADP + Phosphate + 10-Formyltetrahydrofolate  (cytosol)
   Genes: cue:CULC0102_1224

Genes: thef:E1B22_08265, cuc:CULC809_01221, cuq:Cul210931_1481, bbar:RHAL1_02630, cuq:Cul210931_0711, thep:DYI95_002260, cue:CULC0102_2060, cue:CULC0102_0799, cuc:CULC809_00493, naj:B1756_10535, cuq:Cul210931_1512, cuq:Cul210931_0679, cue:CULC0102_1224